Cardiolipin Biosynthesis CL(16:1(9Z)/19:0cycw7/14:0/19:0cycw7) (SMP0672416)

Organism: Escherichia coli O6:H1 (strain CFT073 / ATCC 700928 / UPEC)
Category: Metabolite Pathway / Metabolic
Propagated by homology from SMP0641560

Description:
Phospholipids are membrane components in E. coli. The major phospholipids of E. coli are phosphatidylethanolamine, phosphatidylglycerol, and cardiolipin. All phospholipids contain sn-glycerol-3-phosphate esterified with fatty acids at the sn-1 and sn-2 positions. The reaction starts from a glycerone phosphate (dihydroxyacetone phosphate) produced in glycolysis. The glycerone phosphate is transformed into an sn-glycerol 3-phosphate (glycerol 3 phosphate) by NADPH-driven glycerol-3-phosphate dehydrogenase. sn-Glycerol 3-phosphate is transformed to a 1-acyl-sn-glycerol 3-phosphate (lysophosphatidic acid). This can be achieved by an sn-glycerol-3-phosphate acyltransferase that interacts either with a long-chain acyl-CoA or with an acyl-[acp]. The 1-acyl-sn-glycerol 3-phosphate is transformed into a 1,2-diacyl-sn-glycerol 3-phosphate (phosphatidic acid) through a 1-acylglycerol-3-phosphate O-acyltransferase. This compound is then converted into a CPD-diacylglycerol through a CTP phosphatidate cytididyltransferase. CPD-diacylglycerol can be transformed either into an L-1-phosphatidylserine or an L-1-phosphatidylglycerol-phosphate through a phosphatidylserine synthase or a phosphatidylglycerophosphate synthase, respectively. The L-1-phosphatidylserine transforms into L-1-phosphatidylethanolamine through a phosphatidylserine decarboxylase. On the other hand, L-1-phosphatidylglycerol-phosphate gets transformed into an L-1-phosphatidyl-glycerol through a phosphatidylglycerophosphatase. These 2 products combine to produce a cardiolipin and an ethanolamine. The L-1 phosphatidyl-glycerol can also interact with cardiolipin synthase resulting in a glycerol and a cardiolipin.

References:
PMID 8041620, PMID 9278503, PMID 16738553, PMID 10074094, PMID 6251087, PMID 6997313, PMID 1557036, PMID 2995358, PMID 2002065, PMID 9205837, PMID 3042771, PMID 7610040, PMID 2846511, PMID 8940025, PMID 9097039, PMID 2846510, PMID 8905232